Organism: Saccharomyces cerevisiae S288C

## Reactions catalysed
CL(10:0/14:0/14:1(9Z)/30:0) + Water => Capric acid + MLCL(0:0/14:0/14:1(9Z)/30:0)
CL(10:0/14:0/15:0/23:1(11Z)) + Water => Capric acid + MLCL(0:0/14:0/15:0/23:1(11Z))
CL(10:0/14:0/15:0/23:1(9Z)) + Water => Capric acid + MLCL(0:0/14:0/15:0/23:1(9Z))
CL(10:0/14:0/15:0/25:0) + Water => Capric acid + MLCL(0:0/14:0/15:0/25:0)
CL(10:0/14:0/15:0/25:1(11Z)) + Water => Capric acid + MLCL(0:0/14:0/15:0/25:1(11Z))
CL(10:0/14:0/15:0/25:1(9Z)) + Water => Capric acid + MLCL(0:0/14:0/15:0/25:1(9Z))
CL(10:0/14:0/15:0/27:0) + Water => Capric acid + MLCL(0:0/14:0/15:0/27:0)
CL(10:0/14:0/15:0/27:1(11Z)) + Water => Capric acid + MLCL(0:0/14:0/15:0/27:1(11Z))
CL(10:0/14:0/15:0/27:1(9Z)) + Water => Capric acid + MLCL(0:0/14:0/15:0/27:1(9Z))
CL(10:0/14:0/15:0/29:0) + Water => Capric acid + MLCL(0:0/14:0/15:0/29:0)
CL(10:0/14:0/15:1(11Z)/23:1(11Z)) + Water => Capric acid + MLCL(0:0/14:0/15:1(11Z)/23:1(11Z))
CL(10:0/14:0/15:1(11Z)/23:1(9Z)) + Water => Capric acid + MLCL(0:0/14:0/15:1(11Z)/23:1(9Z))
CL(10:0/14:0/15:1(11Z)/25:0) + Water => Capric acid + MLCL(0:0/14:0/15:1(11Z)/25:0)
CL(10:0/14:0/15:1(11Z)/25:1(11Z)) + Water => Capric acid + MLCL(0:0/14:0/15:1(11Z)/25:1(11Z))
CL(10:0/14:0/15:1(11Z)/25:1(9Z)) + Water => Capric acid + MLCL(0:0/14:0/15:1(11Z)/25:1(9Z))
CL(10:0/14:0/15:1(11Z)/27:0) + Water => Capric acid + MLCL(0:0/14:0/15:1(11Z)/27:0)
CL(10:0/14:0/15:1(11Z)/27:1(11Z)) + Water => Capric acid + MLCL(0:0/14:0/15:1(11Z)/27:1(11Z))
CL(10:0/14:0/15:1(11Z)/27:1(9Z)) + Water => Capric acid + MLCL(0:0/14:0/15:1(11Z)/27:1(9Z))
CL(10:0/14:0/15:1(11Z)/29:0) + Water => Capric acid + MLCL(0:0/14:0/15:1(11Z)/29:0)
CL(10:0/14:0/15:1(9Z)/23:1(11Z)) + Water => Capric acid + MLCL(0:0/14:0/15:1(9Z)/23:1(11Z))
CL(10:0/14:0/15:1(9Z)/23:1(9Z)) + Water => Capric acid + MLCL(0:0/14:0/15:1(9Z)/23:1(9Z))
CL(10:0/14:0/15:1(9Z)/25:0) + Water => Capric acid + MLCL(0:0/14:0/15:1(9Z)/25:0)
CL(10:0/14:0/15:1(9Z)/25:1(11Z)) + Water => Capric acid + MLCL(0:0/14:0/15:1(9Z)/25:1(11Z))
CL(10:0/14:0/15:1(9Z)/25:1(9Z)) + Water => Capric acid + MLCL(0:0/14:0/15:1(9Z)/25:1(9Z))
CL(10:0/14:0/15:1(9Z)/27:0) + Water => Capric acid + MLCL(0:0/14:0/15:1(9Z)/27:0)
CL(10:0/14:0/15:1(9Z)/27:1(11Z)) + Water => Capric acid + MLCL(0:0/14:0/15:1(9Z)/27:1(11Z))
CL(10:0/14:0/15:1(9Z)/27:1(9Z)) + Water => Capric acid + MLCL(0:0/14:0/15:1(9Z)/27:1(9Z))
CL(10:0/14:0/15:1(9Z)/29:0) + Water => Capric acid + MLCL(0:0/14:0/15:1(9Z)/29:0)
CL(10:0/14:0/16:0/18:0) + Water => Capric acid + MLCL(0:0/14:0/16:0/18:0)
CL(10:0/14:0/16:0/20:0) + Water => Capric acid + MLCL(0:0/14:0/16:0/20:0)
CL(10:0/14:0/16:0/20:1(11Z)) + Water => Capric acid + MLCL(0:0/14:0/16:0/20:1(11Z))
CL(10:0/14:0/16:0/20:1(13Z)) + Water => Capric acid + MLCL(0:0/14:0/16:0/20:1(13Z))
CL(10:0/14:0/16:0/22:0) + Water => Capric acid + MLCL(0:0/14:0/16:0/22:0)
CL(10:0/14:0/16:0/22:1(11Z)) + Water => Capric acid + MLCL(0:0/14:0/16:0/22:1(11Z))
CL(10:0/14:0/16:0/22:1(9Z)) + Water => Capric acid + MLCL(0:0/14:0/16:0/22:1(9Z))
CL(10:0/14:0/16:0/24:0) + Water => Capric acid + MLCL(0:0/14:0/16:0/24:0)
CL(10:0/14:0/16:0/24:1(11Z)) + Water => Capric acid + MLCL(0:0/14:0/16:0/24:1(11Z))
CL(10:0/14:0/16:0/24:1(9Z)) + Water => Capric acid + MLCL(0:0/14:0/16:0/24:1(9Z))
CL(10:0/14:0/16:0/26:0) + Water => Capric acid + MLCL(0:0/14:0/16:0/26:0)
CL(10:0/14:0/16:0/26:1(11Z)) + Water => Capric acid + MLCL(0:0/14:0/16:0/26:1(11Z))
CL(10:0/14:0/16:0/26:1(9Z)) + Water => Capric acid + MLCL(0:0/14:0/16:0/26:1(9Z))
CL(10:0/14:0/16:0/28:0) + Water => Capric acid + MLCL(0:0/14:0/16:0/28:0)
CL(10:0/14:0/16:0/28:1(11Z)) + Water => Capric acid + MLCL(0:0/14:0/16:0/28:1(11Z))
CL(10:0/14:0/16:0/28:1(9Z)) + Water => Capric acid + MLCL(0:0/14:0/16:0/28:1(9Z))
CL(10:0/14:0/16:0/30:0) + Water => Capric acid + MLCL(0:0/14:0/16:0/30:0)
CL(10:0/14:0/16:1(11Z)/20:0) + Water => Capric acid + MLCL(0:0/14:0/16:1(11Z)/20:0)
CL(10:0/14:0/16:1(11Z)/20:1(11Z)) + Water => Capric acid + MLCL(0:0/14:0/16:1(11Z)/20:1(11Z))
CL(10:0/14:0/16:1(11Z)/20:1(13Z)) + Water => Capric acid + MLCL(0:0/14:0/16:1(11Z)/20:1(13Z))
CL(10:0/14:0/16:1(11Z)/22:0) + Water => Capric acid + MLCL(0:0/14:0/16:1(11Z)/22:0)
CL(10:0/14:0/16:1(11Z)/22:1(11Z)) + Water => Capric acid + MLCL(0:0/14:0/16:1(11Z)/22:1(11Z))
CL(10:0/14:0/16:1(11Z)/22:1(9Z)) + Water => Capric acid + MLCL(0:0/14:0/16:1(11Z)/22:1(9Z))
CL(10:0/14:0/16:1(11Z)/24:0) + Water => Capric acid + MLCL(0:0/14:0/16:1(11Z)/24:0)
CL(10:0/14:0/16:1(11Z)/24:1(11Z)) + Water => Capric acid + MLCL(0:0/14:0/16:1(11Z)/24:1(11Z))
CL(10:0/14:0/16:1(11Z)/24:1(9Z)) + Water => Capric acid + MLCL(0:0/14:0/16:1(11Z)/24:1(9Z))
CL(10:0/14:0/16:1(11Z)/26:0) + Water => Capric acid + MLCL(0:0/14:0/16:1(11Z)/26:0)
CL(10:0/14:0/16:1(11Z)/26:1(11Z)) + Water => Capric acid + MLCL(0:0/14:0/16:1(11Z)/26:1(11Z))
CL(10:0/14:0/16:1(11Z)/26:1(9Z)) + Water => Capric acid + MLCL(0:0/14:0/16:1(11Z)/26:1(9Z))
CL(10:0/14:0/16:1(11Z)/28:0) + Water => Capric acid + MLCL(0:0/14:0/16:1(11Z)/28:0)
CL(10:0/14:0/16:1(11Z)/28:1(11Z)) + Water => Capric acid + MLCL(0:0/14:0/16:1(11Z)/28:1(11Z))
CL(10:0/14:0/16:1(11Z)/28:1(9Z)) + Water => Capric acid + MLCL(0:0/14:0/16:1(11Z)/28:1(9Z))
CL(10:0/14:0/16:1(11Z)/30:0) + Water => Capric acid + MLCL(0:0/14:0/16:1(11Z)/30:0)
CL(10:0/14:0/16:1(9Z)/20:0) + Water => Capric acid + MLCL(0:0/14:0/16:1(9Z)/20:0)
CL(10:0/14:0/16:1(9Z)/20:1(11Z)) + Water => Capric acid + MLCL(0:0/14:0/16:1(9Z)/20:1(11Z))
CL(10:0/14:0/16:1(9Z)/20:1(13Z)) + Water => Capric acid + MLCL(0:0/14:0/16:1(9Z)/20:1(13Z))
CL(10:0/14:0/16:1(9Z)/22:0) + Water => Capric acid + MLCL(0:0/14:0/16:1(9Z)/22:0)
CL(10:0/14:0/16:1(9Z)/22:1(11Z)) + Water => Capric acid + MLCL(0:0/14:0/16:1(9Z)/22:1(11Z))
CL(10:0/14:0/16:1(9Z)/22:1(9Z)) + Water => Capric acid + MLCL(0:0/14:0/16:1(9Z)/22:1(9Z))
CL(10:0/14:0/16:1(9Z)/24:0) + Water => Capric acid + MLCL(0:0/14:0/16:1(9Z)/24:0)
CL(10:0/14:0/16:1(9Z)/24:1(11Z)) + Water => Capric acid + MLCL(0:0/14:0/16:1(9Z)/24:1(11Z))
CL(10:0/14:0/16:1(9Z)/24:1(9Z)) + Water => Capric acid + MLCL(0:0/14:0/16:1(9Z)/24:1(9Z))
CL(10:0/14:0/16:1(9Z)/26:0) + Water => Capric acid + MLCL(0:0/14:0/16:1(9Z)/26:0)
CL(10:0/14:0/16:1(9Z)/26:1(11Z)) + Water => Capric acid + MLCL(0:0/14:0/16:1(9Z)/26:1(11Z))
CL(10:0/14:0/16:1(9Z)/26:1(9Z)) + Water => Capric acid + MLCL(0:0/14:0/16:1(9Z)/26:1(9Z))
CL(10:0/14:0/16:1(9Z)/28:0) + Water => Capric acid + MLCL(0:0/14:0/16:1(9Z)/28:0)
CL(10:0/14:0/16:1(9Z)/28:1(11Z)) + Water => Capric acid + MLCL(0:0/14:0/16:1(9Z)/28:1(11Z))
CL(10:0/14:0/16:1(9Z)/28:1(9Z)) + Water => Capric acid + MLCL(0:0/14:0/16:1(9Z)/28:1(9Z))
CL(10:0/14:0/16:1(9Z)/30:0) + Water => Capric acid + MLCL(0:0/14:0/16:1(9Z)/30:0)
CL(10:0/14:0/18:0/18:0) + Water => Capric acid + MLCL(0:0/14:0/18:0/18:0)
CL(10:0/14:0/18:0/18:1(11Z)) + Water => Capric acid + MLCL(0:0/14:0/18:0/18:1(11Z))
CL(10:0/14:0/18:0/18:1(9Z)) + Water => Capric acid + MLCL(0:0/14:0/18:0/18:1(9Z))
CL(10:0/14:0/18:0/20:0) + Water => Capric acid + MLCL(0:0/14:0/18:0/20:0)
CL(10:0/14:0/18:0/20:1(11Z)) + Water => Capric acid + MLCL(0:0/14:0/18:0/20:1(11Z))
CL(10:0/14:0/18:0/20:1(13Z)) + Water => Capric acid + MLCL(0:0/14:0/18:0/20:1(13Z))
CL(10:0/14:0/18:0/22:0) + Water => Capric acid + MLCL(0:0/14:0/18:0/22:0)
CL(10:0/14:0/18:0/22:1(11Z)) + Water => Capric acid + MLCL(0:0/14:0/18:0/22:1(11Z))
CL(10:0/14:0/18:0/22:1(9Z)) + Water => Capric acid + MLCL(0:0/14:0/18:0/22:1(9Z))
CL(10:0/14:0/18:0/24:0) + Water => Capric acid + MLCL(0:0/14:0/18:0/24:0)
CL(10:0/14:0/18:0/24:1(11Z)) + Water => Capric acid + MLCL(0:0/14:0/18:0/24:1(11Z))
CL(10:0/14:0/18:0/24:1(9Z)) + Water => Capric acid + MLCL(0:0/14:0/18:0/24:1(9Z))
CL(10:0/14:0/18:0/26:0) + Water => Capric acid + MLCL(0:0/14:0/18:0/26:0)
CL(10:0/14:0/18:0/26:1(11Z)) + Water => Capric acid + MLCL(0:0/14:0/18:0/26:1(11Z))
CL(10:0/14:0/18:0/26:1(9Z)) + Water => Capric acid + MLCL(0:0/14:0/18:0/26:1(9Z))
CL(10:0/14:0/18:0/28:0) + Water => Capric acid + MLCL(0:0/14:0/18:0/28:0)
CL(10:0/14:0/18:0/28:1(11Z)) + Water => Capric acid + MLCL(0:0/14:0/18:0/28:1(11Z))
CL(10:0/14:0/18:0/28:1(9Z)) + Water => Capric acid + MLCL(0:0/14:0/18:0/28:1(9Z))
CL(10:0/14:0/18:0/30:0) + Water => Capric acid + MLCL(0:0/14:0/18:0/30:0)
CL(10:0/14:0/18:1(11Z)/18:1(11Z)) + Water => Capric acid + MLCL(0:0/14:0/18:1(11Z)/18:1(11Z))
CL(10:0/14:0/18:1(11Z)/18:1(9Z)) + Water => Capric acid + MLCL(0:0/14:0/18:1(11Z)/18:1(9Z))
CL(10:0/14:0/18:1(11Z)/20:0) + Water => Capric acid + MLCL(0:0/14:0/18:1(11Z)/20:0)
CL(10:0/14:0/18:1(11Z)/20:1(11Z)) + Water => Capric acid + MLCL(0:0/14:0/18:1(11Z)/20:1(11Z))
CL(10:0/14:0/18:1(11Z)/20:1(13Z)) + Water => Capric acid + MLCL(0:0/14:0/18:1(11Z)/20:1(13Z))
CL(10:0/14:0/18:1(11Z)/22:0) + Water => Capric acid + MLCL(0:0/14:0/18:1(11Z)/22:0)
CL(10:0/14:0/18:1(11Z)/22:1(11Z)) + Water => Capric acid + MLCL(0:0/14:0/18:1(11Z)/22:1(11Z))
CL(10:0/14:0/18:1(11Z)/22:1(9Z)) + Water => Capric acid + MLCL(0:0/14:0/18:1(11Z)/22:1(9Z))
CL(10:0/14:0/18:1(11Z)/24:0) + Water => Capric acid + MLCL(0:0/14:0/18:1(11Z)/24:0)
CL(10:0/14:0/18:1(11Z)/24:1(11Z)) + Water => Capric acid + MLCL(0:0/14:0/18:1(11Z)/24:1(11Z))
CL(10:0/14:0/18:1(11Z)/24:1(9Z)) + Water => Capric acid + MLCL(0:0/14:0/18:1(11Z)/24:1(9Z))
CL(10:0/14:0/18:1(11Z)/26:0) + Water => Capric acid + MLCL(0:0/14:0/18:1(11Z)/26:0)
CL(10:0/14:0/18:1(11Z)/26:1(11Z)) + Water => Capric acid + MLCL(0:0/14:0/18:1(11Z)/26:1(11Z))
CL(10:0/14:0/18:1(11Z)/26:1(9Z)) + Water => Capric acid + MLCL(0:0/14:0/18:1(11Z)/26:1(9Z))
CL(10:0/14:0/18:1(11Z)/28:0) + Water => Capric acid + MLCL(0:0/14:0/18:1(11Z)/28:0)
CL(10:0/14:0/18:1(11Z)/28:1(11Z)) + Water => Capric acid + MLCL(0:0/14:0/18:1(11Z)/28:1(11Z))
CL(10:0/14:0/18:1(11Z)/28:1(9Z)) + Water => Capric acid + MLCL(0:0/14:0/18:1(11Z)/28:1(9Z))
CL(10:0/14:0/18:1(11Z)/30:0) + Water => Capric acid + MLCL(0:0/14:0/18:1(11Z)/30:0)
CL(10:0/14:0/18:1(9Z)/18:1(11Z)) + Water => Capric acid + MLCL(0:0/14:0/18:1(9Z)/18:1(11Z))
CL(10:0/14:0/18:1(9Z)/18:1(9Z)) + Water => Capric acid + MLCL(0:0/14:0/18:1(9Z)/18:1(9Z))
CL(10:0/14:0/18:1(9Z)/20:0) + Water => Capric acid + MLCL(0:0/14:0/18:1(9Z)/20:0)
CL(10:0/14:0/18:1(9Z)/20:1(11Z)) + Water => Capric acid + MLCL(0:0/14:0/18:1(9Z)/20:1(11Z))
CL(10:0/14:0/18:1(9Z)/20:1(13Z)) + Water => Capric acid + MLCL(0:0/14:0/18:1(9Z)/20:1(13Z))
CL(10:0/14:0/18:1(9Z)/22:0) + Water => Capric acid + MLCL(0:0/14:0/18:1(9Z)/22:0)
CL(10:0/14:0/18:1(9Z)/22:1(11Z)) + Water => Capric acid + MLCL(0:0/14:0/18:1(9Z)/22:1(11Z))
CL(10:0/14:0/18:1(9Z)/22:1(9Z)) + Water => Capric acid + MLCL(0:0/14:0/18:1(9Z)/22:1(9Z))
CL(10:0/14:0/18:1(9Z)/24:0) + Water => Capric acid + MLCL(0:0/14:0/18:1(9Z)/24:0)
CL(10:0/14:0/18:1(9Z)/24:1(11Z)) + Water => Capric acid + MLCL(0:0/14:0/18:1(9Z)/24:1(11Z))
CL(10:0/14:0/18:1(9Z)/24:1(9Z)) + Water => Capric acid + MLCL(0:0/14:0/18:1(9Z)/24:1(9Z))
CL(10:0/14:0/18:1(9Z)/26:0) + Water => Capric acid + MLCL(0:0/14:0/18:1(9Z)/26:0)
CL(10:0/14:0/18:1(9Z)/26:1(11Z)) + Water => Capric acid + MLCL(0:0/14:0/18:1(9Z)/26:1(11Z))
CL(10:0/14:0/18:1(9Z)/26:1(9Z)) + Water => Capric acid + MLCL(0:0/14:0/18:1(9Z)/26:1(9Z))
CL(10:0/14:0/18:1(9Z)/28:0) + Water => Capric acid + MLCL(0:0/14:0/18:1(9Z)/28:0)
CL(10:0/14:0/18:1(9Z)/28:1(11Z)) + Water => Capric acid + MLCL(0:0/14:0/18:1(9Z)/28:1(11Z))
CL(10:0/14:0/18:1(9Z)/28:1(9Z)) + Water => Capric acid + MLCL(0:0/14:0/18:1(9Z)/28:1(9Z))
CL(10:0/14:0/18:1(9Z)/30:0) + Water => Capric acid + MLCL(0:0/14:0/18:1(9Z)/30:0)
CL(10:0/14:0/20:0/20:0) + Water => Capric acid + MLCL(0:0/14:0/20:0/20:0)
CL(10:0/14:0/20:0/20:1(11Z)) + Water => Capric acid + MLCL(0:0/14:0/20:0/20:1(11Z))
CL(10:0/14:0/20:0/20:1(13Z)) + Water => Capric acid + MLCL(0:0/14:0/20:0/20:1(13Z))
CL(10:0/14:0/20:0/22:0) + Water => Capric acid + MLCL(0:0/14:0/20:0/22:0)
CL(10:0/14:0/20:0/22:1(11Z)) + Water => Capric acid + MLCL(0:0/14:0/20:0/22:1(11Z))
CL(10:0/14:0/20:0/22:1(9Z)) + Water => Capric acid + MLCL(0:0/14:0/20:0/22:1(9Z))
CL(10:0/14:0/20:0/24:0) + Water => Capric acid + MLCL(0:0/14:0/20:0/24:0)
CL(10:0/14:0/20:0/24:1(11Z)) + Water => Capric acid + MLCL(0:0/14:0/20:0/24:1(11Z))
CL(10:0/14:0/20:0/24:1(9Z)) + Water => Capric acid + MLCL(0:0/14:0/20:0/24:1(9Z))
CL(10:0/14:0/20:0/26:0) + Water => Capric acid + MLCL(0:0/14:0/20:0/26:0)
CL(10:0/14:0/20:0/26:1(11Z)) + Water => Capric acid + MLCL(0:0/14:0/20:0/26:1(11Z))
CL(10:0/14:0/20:0/26:1(9Z)) + Water => Capric acid + MLCL(0:0/14:0/20:0/26:1(9Z))
CL(10:0/14:0/20:0/28:0) + Water => Capric acid + MLCL(0:0/14:0/20:0/28:0)
CL(10:0/14:0/20:0/28:1(11Z)) + Water => Capric acid + MLCL(0:0/14:0/20:0/28:1(11Z))
CL(10:0/14:0/20:0/28:1(9Z)) + Water => Capric acid + MLCL(0:0/14:0/20:0/28:1(9Z))
CL(10:0/14:0/20:1(11Z)/20:1(11Z)) + Water => Capric acid + MLCL(0:0/14:0/20:1(11Z)/20:1(11Z))
CL(10:0/14:0/20:1(11Z)/20:1(13Z)) + Water => Capric acid + MLCL(0:0/14:0/20:1(11Z)/20:1(13Z))
CL(10:0/14:0/20:1(11Z)/22:0) + Water => Capric acid + MLCL(0:0/14:0/20:1(11Z)/22:0)
CL(10:0/14:0/20:1(11Z)/22:1(11Z)) + Water => Capric acid + MLCL(0:0/14:0/20:1(11Z)/22:1(11Z))
CL(10:0/14:0/20:1(11Z)/22:1(9Z)) + Water => Capric acid + MLCL(0:0/14:0/20:1(11Z)/22:1(9Z))
CL(10:0/14:0/20:1(11Z)/24:0) + Water => Capric acid + MLCL(0:0/14:0/20:1(11Z)/24:0)
CL(10:0/14:0/20:1(11Z)/24:1(11Z)) + Water => Capric acid + MLCL(0:0/14:0/20:1(11Z)/24:1(11Z))
CL(10:0/14:0/20:1(11Z)/24:1(9Z)) + Water => Capric acid + MLCL(0:0/14:0/20:1(11Z)/24:1(9Z))
CL(10:0/14:0/20:1(11Z)/26:0) + Water => Capric acid + MLCL(0:0/14:0/20:1(11Z)/26:0)
CL(10:0/14:0/20:1(11Z)/26:1(11Z)) + Water => Capric acid + MLCL(0:0/14:0/20:1(11Z)/26:1(11Z))
CL(10:0/14:0/20:1(11Z)/26:1(9Z)) + Water => Capric acid + MLCL(0:0/14:0/20:1(11Z)/26:1(9Z))
CL(10:0/14:0/20:1(11Z)/28:0) + Water => Capric acid + MLCL(0:0/14:0/20:1(11Z)/28:0)
CL(10:0/14:0/20:1(11Z)/28:1(11Z)) + Water => Capric acid + MLCL(0:0/14:0/20:1(11Z)/28:1(11Z))
CL(10:0/14:0/20:1(11Z)/28:1(9Z)) + Water => Capric acid + MLCL(0:0/14:0/20:1(11Z)/28:1(9Z))
CL(10:0/14:0/20:1(13Z)/20:1(11Z)) + Water => Capric acid + MLCL(0:0/14:0/20:1(13Z)/20:1(11Z))
CL(10:0/14:0/20:1(13Z)/20:1(13Z)) + Water => Capric acid + MLCL(0:0/14:0/20:1(13Z)/20:1(13Z))
CL(10:0/14:0/20:1(13Z)/22:0) + Water => Capric acid + MLCL(0:0/14:0/20:1(13Z)/22:0)
CL(10:0/14:0/20:1(13Z)/22:1(11Z)) + Water => Capric acid + MLCL(0:0/14:0/20:1(13Z)/22:1(11Z))
CL(10:0/14:0/20:1(13Z)/22:1(9Z)) + Water => Capric acid + MLCL(0:0/14:0/20:1(13Z)/22:1(9Z))
CL(10:0/14:0/20:1(13Z)/24:0) + Water => Capric acid + MLCL(0:0/14:0/20:1(13Z)/24:0)
CL(10:0/14:0/20:1(13Z)/24:1(11Z)) + Water => Capric acid + MLCL(0:0/14:0/20:1(13Z)/24:1(11Z))
CL(10:0/14:0/20:1(13Z)/24:1(9Z)) + Water => Capric acid + MLCL(0:0/14:0/20:1(13Z)/24:1(9Z))
CL(10:0/14:0/20:1(13Z)/26:0) + Water => Capric acid + MLCL(0:0/14:0/20:1(13Z)/26:0)
CL(10:0/14:0/20:1(13Z)/26:1(11Z)) + Water => Capric acid + MLCL(0:0/14:0/20:1(13Z)/26:1(11Z))
CL(10:0/14:0/20:1(13Z)/26:1(9Z)) + Water => Capric acid + MLCL(0:0/14:0/20:1(13Z)/26:1(9Z))
CL(10:0/14:0/20:1(13Z)/28:0) + Water => Capric acid + MLCL(0:0/14:0/20:1(13Z)/28:0)
CL(10:0/14:0/20:1(13Z)/28:1(11Z)) + Water => Capric acid + MLCL(0:0/14:0/20:1(13Z)/28:1(11Z))
CL(10:0/14:0/20:1(13Z)/28:1(9Z)) + Water => Capric acid + MLCL(0:0/14:0/20:1(13Z)/28:1(9Z))
CL(10:0/14:0/22:0/22:0) + Water => Capric acid + MLCL(0:0/14:0/22:0/22:0)
CL(10:0/14:0/22:0/22:1(11Z)) + Water => Capric acid + MLCL(0:0/14:0/22:0/22:1(11Z))
CL(10:0/14:0/22:0/22:1(9Z)) + Water => Capric acid + MLCL(0:0/14:0/22:0/22:1(9Z))
CL(10:0/14:0/22:0/24:0) + Water => Capric acid + MLCL(0:0/14:0/22:0/24:0)
CL(10:0/14:0/22:0/24:1(11Z)) + Water => Capric acid + MLCL(0:0/14:0/22:0/24:1(11Z))
CL(10:0/14:0/22:0/24:1(9Z)) + Water => Capric acid + MLCL(0:0/14:0/22:0/24:1(9Z))
CL(10:0/14:0/22:0/26:0) + Water => Capric acid + MLCL(0:0/14:0/22:0/26:0)
CL(10:0/14:0/22:0/26:1(11Z)) + Water => Capric acid + MLCL(0:0/14:0/22:0/26:1(11Z))
CL(10:0/14:0/22:0/26:1(9Z)) + Water => Capric acid + MLCL(0:0/14:0/22:0/26:1(9Z))
CL(10:0/14:0/22:1(11Z)/22:1(11Z)) + Water => Capric acid + MLCL(0:0/14:0/22:1(11Z)/22:1(11Z))
CL(10:0/14:0/22:1(11Z)/22:1(9Z)) + Water => Capric acid + MLCL(0:0/14:0/22:1(11Z)/22:1(9Z))
CL(10:0/14:0/22:1(11Z)/24:0) + Water => Capric acid + MLCL(0:0/14:0/22:1(11Z)/24:0)
CL(10:0/14:0/22:1(11Z)/24:1(11Z)) + Water => Capric acid + MLCL(0:0/14:0/22:1(11Z)/24:1(11Z))
CL(10:0/14:0/22:1(11Z)/24:1(9Z)) + Water => Capric acid + MLCL(0:0/14:0/22:1(11Z)/24:1(9Z))
CL(10:0/14:0/22:1(11Z)/26:0) + Water => Capric acid + MLCL(0:0/14:0/22:1(11Z)/26:0)
CL(10:0/14:0/22:1(11Z)/26:1(11Z)) + Water => Capric acid + MLCL(0:0/14:0/22:1(11Z)/26:1(11Z))
CL(10:0/14:0/22:1(11Z)/26:1(9Z)) + Water => Capric acid + MLCL(0:0/14:0/22:1(11Z)/26:1(9Z))
CL(10:0/14:0/22:1(9Z)/22:1(11Z)) + Water => Capric acid + MLCL(0:0/14:0/22:1(9Z)/22:1(11Z))
CL(10:0/14:0/22:1(9Z)/22:1(9Z)) + Water => Capric acid + MLCL(0:0/14:0/22:1(9Z)/22:1(9Z))
CL(10:0/14:0/22:1(9Z)/24:0) + Water => Capric acid + MLCL(0:0/14:0/22:1(9Z)/24:0)
CL(10:0/14:0/22:1(9Z)/24:1(11Z)) + Water => Capric acid + MLCL(0:0/14:0/22:1(9Z)/24:1(11Z))
CL(10:0/14:0/22:1(9Z)/24:1(9Z)) + Water => Capric acid + MLCL(0:0/14:0/22:1(9Z)/24:1(9Z))
CL(10:0/14:0/22:1(9Z)/26:0) + Water => Capric acid + MLCL(0:0/14:0/22:1(9Z)/26:0)
PE-NMe2(14:1(9Z)/16:1(9Z)) + S-Adenosylmethionine + CL(10:0/14:0/22:1(9Z)/26:1(11Z)) + Water => S-Adenosylhomocysteine + Hydrogen Ion + PC(14:1(9Z)/14:1(9Z)) + Capric acid + MLCL(0:0/14:0/22:1(9Z)/26:1(11Z))
CL(10:0/14:0/22:1(9Z)/26:1(9Z)) + Water => Capric acid + MLCL(0:0/14:0/22:1(9Z)/26:1(9Z))
CL(10:0/14:0/23:1(11Z)/23:1(11Z)) + Water => Capric acid + MLCL(0:0/14:0/23:1(11Z)/23:1(11Z))
CL(10:0/14:0/23:1(11Z)/23:1(9Z)) + Water => Capric acid + MLCL(0:0/14:0/23:1(11Z)/23:1(9Z))
CL(10:0/14:0/23:1(11Z)/25:0) + Water => Capric acid + MLCL(0:0/14:0/23:1(11Z)/25:0)
CL(10:0/14:0/23:1(11Z)/25:1(11Z)) + Water => Capric acid + MLCL(0:0/14:0/23:1(11Z)/25:1(11Z))
CL(10:0/14:0/23:1(11Z)/25:1(9Z)) + Water => Capric acid + MLCL(0:0/14:0/23:1(11Z)/25:1(9Z))
CL(10:0/14:0/23:1(9Z)/23:1(11Z)) + Water => Capric acid + MLCL(0:0/14:0/23:1(9Z)/23:1(11Z))
CL(10:0/14:0/23:1(9Z)/23:1(9Z)) + Water => Capric acid + MLCL(0:0/14:0/23:1(9Z)/23:1(9Z))
CL(10:0/14:0/23:1(9Z)/25:0) + Water => Capric acid + MLCL(0:0/14:0/23:1(9Z)/25:0)
CL(10:0/14:0/23:1(9Z)/25:1(11Z)) + Water => Capric acid + MLCL(0:0/14:0/23:1(9Z)/25:1(11Z))
CL(10:0/14:0/23:1(9Z)/25:1(9Z)) + Water => Capric acid + MLCL(0:0/14:0/23:1(9Z)/25:1(9Z))
CL(10:0/14:0/24:0/24:0) + Water => Capric acid + MLCL(0:0/14:0/24:0/24:0)
CL(10:0/14:0/24:1(11Z)/24:0) + Water => Capric acid + MLCL(0:0/14:0/24:1(11Z)/24:0)
CL(10:0/14:0/24:1(11Z)/24:1(11Z)) + Water => Capric acid + MLCL(0:0/14:0/24:1(11Z)/24:1(11Z))
PE-NMe2(15:1(9Z)/18:0) + S-Adenosylmethionine + CL(10:0/14:0/24:1(11Z)/24:1(9Z)) + Water => S-Adenosylhomocysteine + Hydrogen Ion + PC(15:1(9Z)/15:1(9Z)) + Capric acid + MLCL(0:0/14:0/24:1(11Z)/24:1(9Z))
PE-NMe2(14:1(9Z)/20:1(11Z)) + S-Adenosylmethionine + CL(10:0/14:0/24:1(9Z)/24:0) + Water => S-Adenosylhomocysteine + Hydrogen Ion + PC(14:1(9Z)/14:1(9Z)) + Capric acid + MLCL(0:0/14:0/24:1(9Z)/24:0)
CL(10:0/14:0/24:1(9Z)/24:1(11Z)) + Water => Capric acid + MLCL(0:0/14:0/24:1(9Z)/24:1(11Z))
CL(10:0/14:0/24:1(9Z)/24:1(9Z)) + Water => Capric acid + MLCL(0:0/14:0/24:1(9Z)/24:1(9Z))
CL(10:0/14:1(11Z)/14:1(11Z)/22:0) + Water => Capric acid + MLCL(0:0/14:1(11Z)/14:1(11Z)/22:0)
PE-NMe2(14:0/18:0) + S-Adenosylmethionine + CL(10:0/14:1(11Z)/14:1(11Z)/22:1(11Z)) + Water => S-Adenosylhomocysteine + Hydrogen Ion + PC(14:0/14:0) + Capric acid + MLCL(0:0/14:1(11Z)/14:1(11Z)/22:1(11Z))
CL(10:0/14:1(11Z)/14:1(11Z)/22:1(9Z)) + Water => Capric acid + MLCL(0:0/14:1(11Z)/14:1(11Z)/22:1(9Z))
CL(10:0/14:1(11Z)/14:1(11Z)/24:0) + Water => Capric acid + MLCL(0:0/14:1(11Z)/14:1(11Z)/24:0)
CL(10:0/14:1(11Z)/14:1(11Z)/24:1(11Z)) + Water => Capric acid + MLCL(0:0/14:1(11Z)/14:1(11Z)/24:1(11Z))
CL(10:0/14:1(11Z)/14:1(11Z)/24:1(9Z)) + Water => Capric acid + MLCL(0:0/14:1(11Z)/14:1(11Z)/24:1(9Z))
CL(10:0/14:1(11Z)/14:1(11Z)/26:0) + Water => Capric acid + MLCL(0:0/14:1(11Z)/14:1(11Z)/26:0)
CL(10:0/14:1(11Z)/14:1(11Z)/26:1(11Z)) + Water => Capric acid + MLCL(0:0/14:1(11Z)/14:1(11Z)/26:1(11Z))
CL(10:0/14:1(11Z)/14:1(11Z)/26:1(9Z)) + Water => Capric acid + MLCL(0:0/14:1(11Z)/14:1(11Z)/26:1(9Z))
CL(10:0/14:1(11Z)/14:1(11Z)/28:0) + Water => Capric acid + MLCL(0:0/14:1(11Z)/14:1(11Z)/28:0)
CL(10:0/14:1(11Z)/14:1(11Z)/28:1(11Z)) + Water => Capric acid + MLCL(0:0/14:1(11Z)/14:1(11Z)/28:1(11Z))
CL(10:0/14:1(11Z)/14:1(11Z)/28:1(9Z)) + Water => Capric acid + MLCL(0:0/14:1(11Z)/14:1(11Z)/28:1(9Z))
CL(10:0/14:1(11Z)/14:1(11Z)/30:0) + Water => Capric acid + MLCL(0:0/14:1(11Z)/14:1(11Z)/30:0)
CL(10:0/14:1(11Z)/14:1(9Z)/22:0) + Water => Capric acid + MLCL(0:0/14:1(11Z)/14:1(9Z)/22:0)
CL(10:0/14:1(11Z)/14:1(9Z)/22:1(11Z)) + Water + PE-NMe2(14:0/22:1(11Z)) + S-Adenosylmethionine => Capric acid + MLCL(0:0/14:1(11Z)/14:1(9Z)/22:1(11Z)) + S-Adenosylhomocysteine + Hydrogen Ion + PC(14:0/14:0)
CL(10:0/14:1(11Z)/14:1(9Z)/22:1(9Z)) + Water => Capric acid + MLCL(0:0/14:1(11Z)/14:1(9Z)/22:1(9Z))
CL(10:0/14:1(11Z)/14:1(9Z)/24:0) + Water => Capric acid + MLCL(0:0/14:1(11Z)/14:1(9Z)/24:0)
CL(10:0/14:1(11Z)/14:1(9Z)/24:1(11Z)) + Water => Capric acid + MLCL(0:0/14:1(11Z)/14:1(9Z)/24:1(11Z))
CL(10:0/14:1(11Z)/14:1(9Z)/24:1(9Z)) + Water => Capric acid + MLCL(0:0/14:1(11Z)/14:1(9Z)/24:1(9Z))
CL(10:0/14:1(11Z)/14:1(9Z)/26:0) + Water => Capric acid + MLCL(0:0/14:1(11Z)/14:1(9Z)/26:0)
CL(10:0/14:1(11Z)/14:1(9Z)/26:1(11Z)) + Water => Capric acid + MLCL(0:0/14:1(11Z)/14:1(9Z)/26:1(11Z))
CL(10:0/14:1(11Z)/14:1(9Z)/26:1(9Z)) + Water => Capric acid + MLCL(0:0/14:1(11Z)/14:1(9Z)/26:1(9Z))
CL(10:0/14:1(11Z)/14:1(9Z)/28:0) + Water => Capric acid + MLCL(0:0/14:1(11Z)/14:1(9Z)/28:0)
CL(10:0/14:1(11Z)/14:1(9Z)/28:1(11Z)) + Water => Capric acid + MLCL(0:0/14:1(11Z)/14:1(9Z)/28:1(11Z))
CL(10:0/14:1(11Z)/14:1(9Z)/28:1(9Z)) + Water => Capric acid + MLCL(0:0/14:1(11Z)/14:1(9Z)/28:1(9Z))
CL(10:0/14:1(11Z)/14:1(9Z)/30:0) + Water => Capric acid + MLCL(0:0/14:1(11Z)/14:1(9Z)/30:0)
CL(10:0/14:1(11Z)/15:0/23:1(11Z)) + Water => Capric acid + MLCL(0:0/14:1(11Z)/15:0/23:1(11Z))
CL(10:0/14:1(11Z)/15:0/23:1(9Z)) + Water => Capric acid + MLCL(0:0/14:1(11Z)/15:0/23:1(9Z))
CL(10:0/14:1(11Z)/15:0/25:0) + Water => Capric acid + MLCL(0:0/14:1(11Z)/15:0/25:0)
CL(10:0/14:1(11Z)/15:0/25:1(11Z)) + Water => Capric acid + MLCL(0:0/14:1(11Z)/15:0/25:1(11Z))
CL(10:0/14:1(11Z)/15:0/25:1(9Z)) + Water => Capric acid + MLCL(0:0/14:1(11Z)/15:0/25:1(9Z))
CL(10:0/14:1(11Z)/15:0/27:0) + Water => Capric acid + MLCL(0:0/14:1(11Z)/15:0/27:0)
CL(10:0/14:1(11Z)/15:0/27:1(11Z)) + Water => Capric acid + MLCL(0:0/14:1(11Z)/15:0/27:1(11Z))
CL(10:0/14:1(11Z)/15:0/27:1(9Z)) + Water => Capric acid + MLCL(0:0/14:1(11Z)/15:0/27:1(9Z))
CL(10:0/14:1(11Z)/15:0/29:0) + Water => Capric acid + MLCL(0:0/14:1(11Z)/15:0/29:0)
CL(10:0/14:1(11Z)/15:1(11Z)/23:1(11Z)) + Water => Capric acid + MLCL(0:0/14:1(11Z)/15:1(11Z)/23:1(11Z))
CL(10:0/14:1(11Z)/15:1(11Z)/23:1(9Z)) + Water => Capric acid + MLCL(0:0/14:1(11Z)/15:1(11Z)/23:1(9Z))
CL(10:0/14:1(11Z)/15:1(11Z)/25:0) + Water => Capric acid + MLCL(0:0/14:1(11Z)/15:1(11Z)/25:0)
CL(10:0/14:1(11Z)/15:1(11Z)/25:1(11Z)) + Water => Capric acid + MLCL(0:0/14:1(11Z)/15:1(11Z)/25:1(11Z))
CL(10:0/14:1(11Z)/15:1(11Z)/25:1(9Z)) + Water => Capric acid + MLCL(0:0/14:1(11Z)/15:1(11Z)/25:1(9Z))
CL(10:0/14:1(11Z)/15:1(11Z)/27:0) + Water => Capric acid + MLCL(0:0/14:1(11Z)/15:1(11Z)/27:0)
CL(10:0/14:1(11Z)/15:1(11Z)/27:1(11Z)) + Water => Capric acid + MLCL(0:0/14:1(11Z)/15:1(11Z)/27:1(11Z))
CL(10:0/14:1(11Z)/15:1(11Z)/27:1(9Z)) + Water => Capric acid + MLCL(0:0/14:1(11Z)/15:1(11Z)/27:1(9Z))
CL(10:0/14:1(11Z)/15:1(11Z)/29:0) + Water => Capric acid + MLCL(0:0/14:1(11Z)/15:1(11Z)/29:0)
CL(10:0/14:1(11Z)/15:1(9Z)/23:1(11Z)) + Water => Capric acid + MLCL(0:0/14:1(11Z)/15:1(9Z)/23:1(11Z))
CL(10:0/14:1(11Z)/15:1(9Z)/23:1(9Z)) + Water => Capric acid + MLCL(0:0/14:1(11Z)/15:1(9Z)/23:1(9Z))
CL(10:0/14:1(11Z)/15:1(9Z)/25:0) + Water => Capric acid + MLCL(0:0/14:1(11Z)/15:1(9Z)/25:0)
CL(10:0/14:1(11Z)/15:1(9Z)/25:1(11Z)) + Water => Capric acid + MLCL(0:0/14:1(11Z)/15:1(9Z)/25:1(11Z))
CL(10:0/14:1(11Z)/15:1(9Z)/25:1(9Z)) + Water => Capric acid + MLCL(0:0/14:1(11Z)/15:1(9Z)/25:1(9Z))

Enzyme or complex: Cardiolipin-specific phospholipase (Cardiolipin-specific deacylase 1, mitochondrial, CLD1, UniProt P53264) (part 3 of 37)